Folate biosynthesis in Lactiplantibacillus plantarum
Subsystem of Lactobacillus plantarum FMNP01 (Tjmoutinho/Lactobacillus), a genome-scale metabolic model of Lactiplantibacillus plantarum. It holds 10 reactions and 8 genes.
The model file names no subsystems; reactions are grouped by the subsystem or pathway that their identifiers have in BiGG, VMH, KEGG or MetaCyc, so a group may be only a fragment of its pathway.

1. 2-amino-4-hydroxy-6-(D-erythro-1,2,3-trihydroxypropyl)-7,8-dihydropteridine glycolaldehyde-lyase, EC 4.1.2.25
   Dihydroneopterin <=> Glycolaldehyde + 6-hydroxymethyl dihydropterin  (cytosol)
   Genes: 1590__SBML_DOTJSBML_DOT__peg_._564

2. ATP:2-amino-4-hydroxy-6-hydroxymethyl-7,8-dihydropteridine 6'-pyrophosphotransferase, EC 2.7.6.3
   ATP + 6-hydroxymethyl dihydropterin <=> AMP + H+ + 2-Amino-4-hydroxy-6-hydroxymethyl-7-8-dihydropteridinediphosphate  (cytosol)
   Genes: 1590__SBML_DOTJSBML_DOT__peg_._565

3. 2-amino-4-hydroxy-6-hydroxymethyl-7,8-dihydropteridine-diphosphate:4-aminobenzoate 2-amino-4-hydroxydihydropteridine-6-methenyltransferase, EC 2.5.1.15
   ABEE + 2-Amino-4-hydroxy-6-hydroxymethyl-7-8-dihydropteridinediphosphate => PPi + H+ + Dihydropteroate  (cytosol)
   Genes: 1590__SBML_DOTJSBML_DOT__peg_._569 or 1590__SBML_DOTJSBML_DOT__peg_._1683

4. 2-amino-4-hydroxy-6-hydroxymethyl-7,8-dihydropteridine:4-aminobenzoate 2-amino-4-hydroxydihydropteridine-6-methenyltransferase, EC 2.5.1.15
   ABEE + 6-hydroxymethyl dihydropterin <=> H2O + Dihydropteroate  (cytosol)
   Genes: 1590__SBML_DOTJSBML_DOT__peg_._569 or 1590__SBML_DOTJSBML_DOT__peg_._1683

5. 7,8-dihydropteroate:L-glutamate ligase (ADP-forming), EC 6.3.2.12, 6.3.2.17
   ATP + L-Glutamate + Dihydropteroate => ADP + Phosphate + H+ + Dihydrofolate  (cytosol)
   Genes: (1590__SBML_DOTJSBML_DOT__peg_._1378 or 1590__SBML_DOTJSBML_DOT__peg_._567) and (1590__SBML_DOTJSBML_DOT__peg_._1378 or 1590__SBML_DOTJSBML_DOT__peg_._567)

6. GTP 8,9-hydrolase, EC 3.5.4.16
   H2O + GTP => Formamidopyrimidine nucleoside triphosphate  (cytosol)
   Genes: 1590__SBML_DOTJSBML_DOT__peg_._566 or 1590__SBML_DOTJSBML_DOT__peg_._540

7. formamidopyrimidine nucleoside triphosphate amidohydrolase, EC 3.5.4.16
   H2O + Formamidopyrimidine nucleoside triphosphate <=> Formate + H+ + 2,5-Diaminopyrimidine nucleoside triphosphate  (cytosol)
   Genes: 1590__SBML_DOTJSBML_DOT__peg_._566 or 1590__SBML_DOTJSBML_DOT__peg_._540

8. 2,5-Diaminopyrimidine nucleoside triphosphate mutase, EC 3.5.4.16
   2,5-Diaminopyrimidine nucleoside triphosphate <=> 2,5-Diamino-6-(5'-triphosphoryl-3',4'-trihydroxy-2'-oxopentyl)- amino-4-oxopyrimidine  (cytosol)
   Genes: 1590__SBML_DOTJSBML_DOT__peg_._566 or 1590__SBML_DOTJSBML_DOT__peg_._540

9. 2-Amino-4-hydroxy-6-(erythro-1,2,3-trihydroxypropyl) dihydropteridine triphosphate hydrolase, EC 3.5.4.16
   2,5-Diamino-6-(5'-triphosphoryl-3',4'-trihydroxy-2'-oxopentyl)- amino-4-oxopyrimidine => H2O + 7,8-Dihydroneopterin 3'-triphosphate  (cytosol)
   Genes: 1590__SBML_DOTJSBML_DOT__peg_._566 or 1590__SBML_DOTJSBML_DOT__peg_._540

10. Tetrahydrofolate:L-glutamate gamma-ligase (ADP-forming), EC 6.3.2.17
   ATP + L-Glutamate + Tetrahydrofolate => ADP + Phosphate + H+ + THF-L-glutamate  (cytosol)
   Genes: (1590__SBML_DOTJSBML_DOT__peg_._1378 or 1590__SBML_DOTJSBML_DOT__peg_._567) and (1590__SBML_DOTJSBML_DOT__peg_._1378 or 1590__SBML_DOTJSBML_DOT__peg_._567)

Genes: 1590__SBML_DOTJSBML_DOT__peg_._569, 1590__SBML_DOTJSBML_DOT__peg_._1683, 1590__SBML_DOTJSBML_DOT__peg_._564, 1590__SBML_DOTJSBML_DOT__peg_._566, 1590__SBML_DOTJSBML_DOT__peg_._540, 1590__SBML_DOTJSBML_DOT__peg_._565, 1590__SBML_DOTJSBML_DOT__peg_._1378, 1590__SBML_DOTJSBML_DOT__peg_._567